One subsystem of blankName (saracardoso/Metabolic_Models), a genome-scale metabolic model of Homo sapiens: 84 reactions and 69 genes.

1. MAR07274, EC 2.4.1.258
   dolichyl-phosphate-D-mannose + G00006 -> dolichyl-phosphate + G10595 + H+  (endoplasmic reticulum)
   Genes: ALG3

2. MAR07261, EC 2.4.1.256
   dolichyl-phosphate + H2O -> dolichol + Pi  (endoplasmic reticulum)
   Genes: ALG10 Closed in the default model.

3. Dolichol Diffusion, Human (Uterus), EC 3.6.1.43
   dolichol [endoplasmic reticulum] -> dolichol [cytosol] Closed in the default model.

4. MAR07263, EC 2.7.1.108
   CTP + dolichol -> CDP + dolichyl-phosphate + H+  (cytosol)
   Genes: DOLK Closed in the default model.

5. MAR07264, EC 2.7.8.15
   dolichyl-phosphate + UDP-N-acetylglucosamine -> N-acetyl-D-glucosaminyldiphosphodolichol + UMP  (cytosol)
   Genes: DPAGT1

6. MAR07265, EC 2.4.1.141
   N-acetyl-D-glucosaminyldiphosphodolichol + UDP-N-acetylglucosamine -> H+ + N,N-chitobiosyldiphosphodolichol + UDP  (cytosol)
   Genes: ALG13 or ALG14

7. MAR07266, EC 2.4.1.142
   GDP-mannose + N,N-chitobiosyldiphosphodolichol -> beta-D-mannosyldiacetylchitobiosyldiphosphodolichol + GDP + H+  (cytosol)
   Genes: ALG1

8. MAR07267, EC 2.4.1.132
   beta-D-mannosyldiacetylchitobiosyldiphosphodolichol + GDP-mannose -> alpha-D-mannosyl-beta-D-mannosyl-diacetylchitobiosyldiphosphodolichol + GDP + H+  (cytosol)
   Genes: ALG2

9. MAR07268, EC 2.4.1.257
   alpha-D-mannosyl-beta-D-mannosyl-diacetylchitobiosyldiphosphodolichol + GDP-mannose -> G00005 + GDP + H+  (cytosol)
   Genes: ALG2

10. MAR07269, EC 2.4.1.131
   G00005 + GDP-mannose -> G10526 + GDP + H+  (cytosol)
   Genes: ALG11

11. MAR07270, EC 2.4.1.131
   G10526 + GDP-mannose -> G00006 + GDP + H+  (cytosol)
   Genes: ALG11

12. MAR07271, EC 2.4.1.83
   dolichyl-phosphate + GDP-mannose -> dolichyl-phosphate-D-mannose + GDP  (cytosol)
   Genes: (DPM1 and DPM2 and DPM3) or ALG12

13. UDPglucose:Dolichyl-Phosphate Beta-D-Glucosyltransferase (Liver), EC 2.4.1.117
   dolichyl-phosphate + UDP-glucose -> UDP + dolichyl-D-glucosyl-phosphate  (cytosol)
   Genes: ALG5
   Evidence: PMID 8280060

14. Dolichyl Beta-D-Glucosyl Phosphate Flippase (Liver)
   dolichyl-D-glucosyl-phosphate [cytosol] -> dolichyl-D-glucosyl-phosphate [endoplasmic reticulum]
   Evidence: PMID 12137737

15. MAR07279, EC 2.4.1.267
   dolichyl-D-glucosyl-phosphate + G00007 -> dolichyl-phosphate + G10598 + H+  (endoplasmic reticulum)
   Genes: ALG6

16. MAR07278, EC 2.4.1.117
   dolichyl-phosphate + UDP-glucose -> dolichyl-D-glucosyl-phosphate + UDP  (endoplasmic reticulum)
   Genes: ALG5

17. MAR07280, EC 2.4.1.265
   dolichyl-D-glucosyl-phosphate + G10598 -> dolichyl-phosphate + G10599 + H+  (endoplasmic reticulum)
   Genes: ALG8

18. MAR07281, EC 2.4.1.256
   dolichyl-D-glucosyl-phosphate + G10599 -> (Glc)3 (GlcNAc)2 (Man)9 (PP-Dol)1 + dolichyl-phosphate + H+  (endoplasmic reticulum)
   Genes: ALG10 or ALG10B or ALG8

19. MAR07285, EC 2.4.99.18
   (Glc)3 (GlcNAc)2 (Man)9 (PP-Dol)1 + [protein]-L-asparagine -> (alpha-D-Glucosyl)3-(alpha-D-mannosyl)8-beta-D-mannosyl-diacetylchitobiosyl-L-asparagine (protein) + dolichyl-diphosphate + H+  (endoplasmic reticulum)
   Genes: (RPN2 and DAD1 and STT3A and RPN1 and DDOST) or (TUSC3 and RPN2 and DAD1 and STT3B and RPN1 and DDOST)

20. MAR07286, EC 3.2.1.106
   (alpha-D-Glucosyl)3-(alpha-D-mannosyl)8-beta-D-mannosyl-diacetylchitobiosyl-L-asparagine (protein) + H2O -> (alpha-D-Glucosyl)2-(alpha-D-mannosyl)8-beta-D-mannosyl-diacetylchitobiosyl-L-asparagine (protein) + glucose  (endoplasmic reticulum)
   Genes: MOGS

21. MAR07287, EC 3.2.1.84
   (alpha-D-Glucosyl)2-(alpha-D-mannosyl)8-beta-D-mannosyl-diacetylchitobiosyl-L-asparagine (protein) + H2O -> (alpha-D-Glucosyl)-(alpha-D-mannosyl)8-beta-D-mannosyl-diacetylchitobiosyl-L-asparagine (protein) + glucose  (endoplasmic reticulum)
   Genes: GANAB

22. MAR07288
   (alpha-D-Glucosyl)-(alpha-D-mannosyl)8-beta-D-mannosyl-diacetylchitobiosyl-L-asparagine (protein) + H2O -> glucosyl-(alpha-D-mannosyl)7-beta-D-mannosyl-diacetylchitobiosyl-L-asparagine, isoform C (protein) + mannose  (endoplasmic reticulum)

23. MAR07291, EC 3.2.1.113
   glucosyl-(alpha-D-mannosyl)7-beta-D-mannosyl-diacetylchitobiosyl-L-asparagine, isoform C (protein) + H2O -> glucosyl-(alpha-D-mannosyl)6-beta-D-mannosyl-diacetylchitobiosyl-L-asparagine (protein) + mannose  (endoplasmic reticulum)
   Genes: MAN1A1 or MAN1C1 or MAN1B1 or MAN1A2

24. MAR07289, EC 3.2.1.113
   (alpha-D-Glucosyl)-(alpha-D-mannosyl)8-beta-D-mannosyl-diacetylchitobiosyl-L-asparagine (protein) + H2O -> glucosyl-(alpha-D-mannosyl)7-beta-D-mannosyl-diacetylchitobiosyl-L-asparagine, isoform B (protein) + mannose  (endoplasmic reticulum)
   Genes: MAN1A1 or MAN1C1 or MAN1B1 or MAN1A2

25. MAR07292
   glucosyl-(alpha-D-mannosyl)7-beta-D-mannosyl-diacetylchitobiosyl-L-asparagine, isoform B (protein) + H2O -> glucosyl-(alpha-D-mannosyl)6-beta-D-mannosyl-diacetylchitobiosyl-L-asparagine (protein) + mannose  (endoplasmic reticulum) Closed in the default model.

26. MAR07290
   (alpha-D-Glucosyl)-(alpha-D-mannosyl)8-beta-D-mannosyl-diacetylchitobiosyl-L-asparagine (protein) + H2O -> (alpha-D-mannosyl)8-beta-D-mannosyl-diacetylchitobiosyl-L-asparagine (protein) + glucose  (endoplasmic reticulum)

27. MAR07293, EC 3.2.1.113
   (alpha-D-mannosyl)8-beta-D-mannosyl-diacetylchitobiosyl-L-asparagine (protein) + H2O -> (alpha-D-mannosyl)7-beta-D-mannosyl-diacetylchitobiosyl-L-asparagine, isoform B (protein) + mannose  (endoplasmic reticulum)
   Genes: MAN1A1 or MAN1C1 or MAN1B1 or MAN1A2

28. MAR08691
   dolichyl-diphosphate + H2O -> dolichyl-phosphate + H+ + Pi  (endoplasmic reticulum)
   Genes: DOLPP1

29. MAR08692
   dolichyl-D-glucosyl-phosphate + H2O -> dolichyl-phosphate + glucose + H+  (endoplasmic reticulum) Closed in the default model.

30. MAR07275, EC 2.4.1.259
   dolichyl-phosphate-D-mannose + G10595 -> dolichyl-phosphate + G10596 + H+  (endoplasmic reticulum)
   Genes: (DPM1 and DPM2 and DPM3) or ALG9

31. MAR07276, EC 2.4.1.260
   dolichyl-phosphate-D-mannose + G10596 -> dolichyl-phosphate + G10597 + H+  (endoplasmic reticulum)
   Genes: ALG12 or ALG3

32. MAR07277, EC 2.4.1.261
   dolichyl-phosphate-D-mannose + G10597 -> dolichyl-phosphate + G00007 + H+  (endoplasmic reticulum)
   Genes: ALG9

33. MAR07301
   (alpha-D-Glucosyl)3-(alpha-D-mannosyl)8-beta-D-mannosyl-diacetylchitobiosyl-L-asparagine (protein) + 4 H2O -> (alpha-D-mannosyl)7-beta-D-mannosyl-diacetylchitobiosyl-L-asparagine, isoform A (protein) + 3 glucose + mannose  (Golgi apparatus)

34. MAR07310, EC 3.2.1.113
   (alpha-D-mannosyl)7-beta-D-mannosyl-diacetylchitobiosyl-L-asparagine, isoform A (protein) + H2O -> (alpha-D-mannosyl)6-beta-D-mannosyl-diacetylchitobiosyl-L-asparagine (protein) (A) + mannose  (Golgi apparatus)
   Genes: MAN1A1 or MAN1C1 or MAN1B1 or MAN1A2

35. MAR07315, EC 3.2.1.113
   (alpha-D-mannosyl)6-beta-D-mannosyl-diacetylchitobiosyl-L-asparagine (protein) (A) + H2O -> (alpha-D-mannosyl)5-beta-D-mannosyl-diacetylchitobiosyl-L-asparagine (protein) (C) + mannose  (Golgi apparatus)
   Genes: MAN1A1 or MAN1C1 or MAN1B1 or MAN1A2

36. MAR07320, EC 3.2.1.113
   (alpha-D-mannosyl)5-beta-D-mannosyl-diacetylchitobiosyl-L-asparagine (protein) (C) + H2O -> (alpha-D-mannosyl)4-beta-D-mannosyl-diacetylchitobiosyl-L-asparagine (protein) + mannose  (Golgi apparatus)
   Genes: MAN1A1 or MAN1C1 or MAN1B1 or MAN1A2

37. MAR07323, EC 2.4.1.101
   (alpha-D-mannosyl)4-beta-D-mannosyl-diacetylchitobiosyl-L-asparagine (protein) + UDP-N-acetylglucosamine -> H+ + nm4masn + UDP  (Golgi apparatus)
   Genes: MGAT1

38. MAR07324, EC 3.2.1.114
   2 H2O + nm4masn -> 2 mannose + nm2masn  (Golgi apparatus)
   Genes: MAN2A1 or MAN2A2

39. MAR07325, EC 2.4.1.143
   nm2masn + UDP-N-acetylglucosamine -> H+ + n2m2masn + UDP  (Golgi apparatus)
   Genes: MGAT2

40. MAR07326, EC 2.4.1.144
   n2m2masn + UDP-N-acetylglucosamine -> H+ + n2m2nmasn + UDP  (Golgi apparatus)
   Genes: MGAT3

41. MAR07327, EC 2.4.1.145
   n2m2masn + UDP-N-acetylglucosamine -> G00020 + H+ + UDP  (Golgi apparatus)
   Genes: MGAT4A or MGAT4B or MGAT4C

42. MAR07328, EC 2.4.1.155
   G00020 + UDP-N-acetylglucosamine -> G00021 + H+ + UDP  (Golgi apparatus)
   Genes: MGAT5

43. MAR07329, EC 2.4.1.201
   G00021 + UDP-N-acetylglucosamine -> G00022 + H+ + UDP  (Golgi apparatus)
   Genes: MGAT4C
   Evidence: PMID 10570912

44. MAR07332, EC 2.4.1.68
   GDP-L-fucose + n2m2masn -> fn2m2masn + GDP + H+  (Golgi apparatus)
   Genes: FUT8

45. MAR07333, EC 2.4.1.38
   fn2m2masn + 2 UDP-galactose -> 2 H+ + l2fn2m2masn + 2 UDP  (Golgi apparatus)
   Genes: B4GALT1 or B4GALT2 or B4GALT5 or B4GALT3

46. MAR07334, EC 2.4.99.1
   2 CMP-N-acetylneuraminate + l2fn2m2masn -> 2 CMP + 2 H+ + PA6  (Golgi apparatus)
   Genes: ST6GAL1 or ST6GAL2

47. MAR08693, EC 2.4.1.145
   n2m2masn + UDP-N-acetylglucosamine -> H+ + n3m2masn + UDP  (Golgi apparatus)
   Genes: MGAT4A or MGAT4B or MGAT4C

48. MAR08694, EC 2.4.1.155
   n3m2masn + UDP-N-acetylglucosamine -> H+ + n4m2masn + UDP  (Golgi apparatus)
   Genes: MGAT5

49. MAR08695
   n4m2masn + UDP-N-acetylglucosamine -> H+ + n5m2masn + UDP  (Golgi apparatus)

50. MAR07313, EC 3.2.1.113
   (alpha-D-mannosyl)7-beta-D-mannosyl-diacetylchitobiosyl-L-asparagine, isoform A (protein) + H2O -> (alpha-D-mannosyl)6-beta-D-mannosyl-diacetylchitobiosyl-L-asparagine (protein) (C) + mannose  (Golgi apparatus)
   Genes: MAN1A1 or MAN1C1 or MAN1B1 or MAN1A2

51. MAR07319, EC 3.2.1.113
   (alpha-D-mannosyl)6-beta-D-mannosyl-diacetylchitobiosyl-L-asparagine (protein) (C) + H2O -> (alpha-D-mannosyl)5-beta-D-mannosyl-diacetylchitobiosyl-L-asparagine (protein) (C) + mannose  (Golgi apparatus)
   Genes: MAN1A1 or MAN1C1 or MAN1B1 or MAN1A2

52. MAR07302
   (alpha-D-Glucosyl)2-(alpha-D-mannosyl)8-beta-D-mannosyl-diacetylchitobiosyl-L-asparagine (protein) + 3 H2O -> (alpha-D-mannosyl)7-beta-D-mannosyl-diacetylchitobiosyl-L-asparagine, isoform A (protein) + 2 glucose + mannose  (Golgi apparatus) Closed in the default model.

53. MAR07303
   (alpha-D-Glucosyl)-(alpha-D-mannosyl)8-beta-D-mannosyl-diacetylchitobiosyl-L-asparagine (protein) + 2 H2O -> (alpha-D-mannosyl)7-beta-D-mannosyl-diacetylchitobiosyl-L-asparagine, isoform A (protein) + glucose + mannose  (Golgi apparatus) Closed in the default model.

54. MAR07304
   glucosyl-(alpha-D-mannosyl)7-beta-D-mannosyl-diacetylchitobiosyl-L-asparagine, isoform C (protein) + 2 H2O -> (alpha-D-mannosyl)6-beta-D-mannosyl-diacetylchitobiosyl-L-asparagine (protein) (C) + glucose + mannose  (Golgi apparatus) Closed in the default model.

55. MAR07305
   glucosyl-(alpha-D-mannosyl)7-beta-D-mannosyl-diacetylchitobiosyl-L-asparagine, isoform B (protein) + 2 H2O -> (alpha-D-mannosyl)6-beta-D-mannosyl-diacetylchitobiosyl-L-asparagine (protein) (B2) + glucose + mannose  (Golgi apparatus)

56. MAR07317, EC 3.2.1.113
   (alpha-D-mannosyl)6-beta-D-mannosyl-diacetylchitobiosyl-L-asparagine (protein) (B2) + H2O -> (alpha-D-mannosyl)5-beta-D-mannosyl-diacetylchitobiosyl-L-asparagine (protein) (B1) + mannose  (Golgi apparatus)
   Genes: MAN1A1 or MAN1C1 or MAN1B1 or MAN1A2

57. MAR07321, EC 3.2.1.113
   (alpha-D-mannosyl)5-beta-D-mannosyl-diacetylchitobiosyl-L-asparagine (protein) (B1) + H2O -> (alpha-D-mannosyl)4-beta-D-mannosyl-diacetylchitobiosyl-L-asparagine (protein) + mannose  (Golgi apparatus)
   Genes: MAN1A1 or MAN1C1 or MAN1B1 or MAN1A2

58. MAR07318, EC 3.2.1.113
   (alpha-D-mannosyl)6-beta-D-mannosyl-diacetylchitobiosyl-L-asparagine (protein) (B2) + H2O -> (alpha-D-mannosyl)5-beta-D-mannosyl-diacetylchitobiosyl-L-asparagine (protein) (B2) + mannose  (Golgi apparatus)
   Genes: MAN1A1 or MAN1C1 or MAN1B1 or MAN1A2

59. MAR07322, EC 3.2.1.113
   (alpha-D-mannosyl)5-beta-D-mannosyl-diacetylchitobiosyl-L-asparagine (protein) (B2) + H2O -> (alpha-D-mannosyl)4-beta-D-mannosyl-diacetylchitobiosyl-L-asparagine (protein) + mannose  (Golgi apparatus)
   Genes: MAN1A1 or MAN1C1 or MAN1B1 or MAN1A2

60. MAR07306
   glucosyl-(alpha-D-mannosyl)6-beta-D-mannosyl-diacetylchitobiosyl-L-asparagine (protein) + 2 H2O -> (alpha-D-mannosyl)5-beta-D-mannosyl-diacetylchitobiosyl-L-asparagine (protein) (B1) + glucose + mannose  (Golgi apparatus)

61. MAR07308, EC 3.2.1.113
   (alpha-D-mannosyl)8-beta-D-mannosyl-diacetylchitobiosyl-L-asparagine (protein) + H2O -> (alpha-D-mannosyl)7-beta-D-mannosyl-diacetylchitobiosyl-L-asparagine, isoform A (protein) + mannose  (Golgi apparatus)
   Genes: MAN1A1 or MAN1C1 or MAN1B1 or MAN1A2

62. MAR07309, EC 3.2.1.113
   (alpha-D-mannosyl)8-beta-D-mannosyl-diacetylchitobiosyl-L-asparagine (protein) + H2O -> (alpha-D-mannosyl)7-beta-D-mannosyl-diacetylchitobiosyl-L-asparagine, isoform C (protein) + mannose  (Golgi apparatus)
   Genes: MAN1A1 or MAN1C1 or MAN1B1 or MAN1A2

63. MAR07314, EC 3.2.1.113
   (alpha-D-mannosyl)7-beta-D-mannosyl-diacetylchitobiosyl-L-asparagine, isoform C (protein) + H2O -> (alpha-D-mannosyl)6-beta-D-mannosyl-diacetylchitobiosyl-L-asparagine (protein) (C) + mannose  (Golgi apparatus)
   Genes: MAN1A1 or MAN1C1 or MAN1B1 or MAN1A2

64. MAR07311, EC 3.2.1.113
   (alpha-D-mannosyl)7-beta-D-mannosyl-diacetylchitobiosyl-L-asparagine, isoform B (protein) + H2O -> (alpha-D-mannosyl)6-beta-D-mannosyl-diacetylchitobiosyl-L-asparagine (protein) (B1) + mannose  (Golgi apparatus)
   Genes: MAN1A1 or MAN1C1 or MAN1B1 or MAN1A2

65. MAR07316, EC 3.2.1.113
   (alpha-D-mannosyl)6-beta-D-mannosyl-diacetylchitobiosyl-L-asparagine (protein) (B1) + H2O -> (alpha-D-mannosyl)5-beta-D-mannosyl-diacetylchitobiosyl-L-asparagine (protein) (B1) + mannose  (Golgi apparatus)
   Genes: MAN1A1 or MAN1C1 or MAN1B1 or MAN1A2

66. MAR07312, EC 3.2.1.113
   (alpha-D-mannosyl)7-beta-D-mannosyl-diacetylchitobiosyl-L-asparagine, isoform B (protein) + H2O -> (alpha-D-mannosyl)6-beta-D-mannosyl-diacetylchitobiosyl-L-asparagine (protein) (B2) + mannose  (Golgi apparatus)
   Genes: MAN1A1 or MAN1C1 or MAN1B1 or MAN1A2

67. MAR07580, EC 3.2.1.51
   H2O + PA6 -> 6-deoxy-L-galactose + de-Fuc form of PA6  (extracellular)
   Genes: FUCA2 or FUCA1 Closed in the default model.

68. MAR07582, EC 3.2.1.51
   H2O + PA6 -> 6-deoxy-L-galactose + de-Fuc form of PA6  (lysosome)
   Genes: FUCA2 or FUCA1 Closed in the default model.

69. MAR07574, EC 3.5.1.26
   de-Fuc form of PA6 + H2O -> [protein]-L-asparagine + de-Fuc form of PA6 (wo peptide linkage)  (lysosome)
   Genes: AGA

70. MAR07575, EC 3.2.1.96
   de-Fuc form of PA6 (wo peptide linkage) + H2O -> de-Fuc, GlcNAc removed PA6 (wo peptide linkage) + N-acetylglucosamine  (lysosome)
   Genes: ENGASE

71. MAR07576, EC 3.4.16.5, 3.2.1.18, 3.2.1.23
   de-Fuc, GlcNAc removed PA6 (wo peptide linkage) + 2 H2O -> l2n2m2mn + 2 N-acetylneuraminate  (lysosome)
   Genes: CTSA or NEU2 or NEU3 or GLB1 or NEU4 or NEU1

72. MAR07577, EC 3.1.6.4, 3.2.1.18, 3.2.1.23, 3.4.16.5
   2 H2O + l2n2m2mn -> 2 galactose + n2m2mn  (lysosome)
   Genes: CTSA and GALNS and GLB1 and NEU1

73. MAR07578, EC 3.2.1.52
   2 H2O + n2m2mn -> (alpha-D-mannosyl)2-beta-D-mannosyl-N-acetylglucosamine + 2 N-acetylglucosamine  (lysosome)
   Genes: HEXB or HEXD or HEXA

74. MAR07428, EC 3.2.1.24
   (alpha-D-mannosyl)2-beta-D-mannosyl-N-acetylglucosamine + 2 H2O -> beta-1,4-mannose-N-acetylglucosamine + 2 mannose  (lysosome)
   Genes: MAN2B2 or MAN2B1 or MAN2C1

75. MAR07429, EC 3.2.1.25
   beta-1,4-mannose-N-acetylglucosamine + H2O -> mannose + N-acetylglucosamine  (lysosome)
   Genes: MANBA

76. MAR07585, EC 3.5.1.26
   H2O + n2m2nmasn -> [protein]-L-asparagine + n2m2nm  (lysosome)
   Genes: AGA

77. MAR07586
   H2O + n2m2nm -> n2m2nmn + N-acetylglucosamine  (lysosome)
   Genes: ENGASE

78. MAR07587, EC 3.2.1.52
   3 H2O + n2m2nmn -> (alpha-D-mannosyl)2-beta-D-mannosyl-N-acetylglucosamine + 3 N-acetylglucosamine  (lysosome)
   Genes: HEXB or HEXD or HEXA

79. MAR01532, EC 2.5.1.10
   PPi + trans,trans,cis-geranyl-geranyl-pp <-> dimethylallyl-PP + farnesyl-PP  (cytosol)
   Genes: GGPS1 or FDPS
   Evidence: PMID 9741684, 9054372

80. Farnesyltranstransferase (Trans, Trans, Cis-Geranylgeranyl Diphosphate-Generating), EC 6.3.2.17
   farnesyl-PP + isopentenyl-pPP -> PPi + trans,trans,cis-geranyl-geranyl-pp  (cytosol) Closed in the default model.

81. MAR07254, EC 2.5.1.87
   16 isopentenyl-pPP + trans,trans,cis-geranyl-geranyl-pp -> dehydrodolichol-diphosphate + 16 PPi  (cytosol)
   Genes: DHDDS

82. MAR07258
   dehydrodolichol-diphosphate + H2O -> dehydrodolichol-phosphate + H+ + Pi  (cytosol)

83. MAR07259
   dehydrodolichol-phosphate + H2O -> dehydrodolichol + Pi  (cytosol)

84. MAR07260
   dehydrodolichol + H+ + NADPH -> dolichol + NADP+  (cytosol)

Genes: GGPS1, FDPS, DHDDS, ALG10, DOLK, DPAGT1, ALG13, ALG14, ALG1, ALG2, ALG11, DPM1, DPM2, DPM3, ALG12, ALG3, ALG9, ALG5, ALG6, ALG8, ALG10B, RPN2, DAD1, STT3A, RPN1, DDOST, TUSC3, STT3B, MOGS, GANAB, MAN1A1, MAN1C1, MAN1B1, MAN1A2, MGAT1, MAN2A1, MAN2A2, MGAT2, MGAT3, MGAT4A, MGAT4B, MGAT4C, MGAT5, FUT8, B4GALT1, B4GALT2, B4GALT5, B4GALT3, ST6GAL1, ST6GAL2, MAN2B2, MAN2B1, MAN2C1, MANBA, AGA, ENGASE, CTSA, NEU2, NEU3, GLB1, NEU4, NEU1, GALNS, HEXB, HEXD, HEXA, FUCA2, FUCA1, DOLPP1

Subsystem: N-glycan metabolism